AGORA2 Salmonella enterica subsp enterica serovar Newport str CVM N18486: Transport, periplasmatic (part 1 of 2)
Organism: Salmonella enterica subsp enterica serovar Newport str CVM N18486
443 reactions.

- (S)-propane-1,2-diol [extracellular space] <=> (S)-propane-1,2-diol [periplasm]. (S)-propane-1,2-diol diffusion extracellular to periplasm, no gene assigned.
- (S)-propane-1,2-diol [periplasm] <=> (S)-propane-1,2-diol [cytosol]. S-Propane-1,2-diol facilitated transport, periplasmatic, no gene assigned.
- 1,5-Diaminopentane [extracellular space] <=> 1,5-Diaminopentane [periplasm]. 1,5-Diaminopentane diffusion extracellular to periplasm, no gene assigned.
- 1,5-Diaminopentane [cytosol] + proton [periplasm] + L-lysine [periplasm] <=> 1,5-Diaminopentane [periplasm] + proton [cytosol] + L-lysine [cytosol]. Lysine/Cadaverine antiporter, periplasmatic, no gene assigned.
- proton [periplasm] + L-lysine [periplasm] <=> proton [cytosol] + L-lysine [cytosol]. L-lysine reversible transport via proton symport, periplasmatic, no gene assigned.
- proton [periplasm] + L-lysine [cytosol] => proton [cytosol] + L-lysine [periplasm]. L-lysine transport out via proton antiport (cytoplasm to extracellular), periplasmatic, no gene assigned.
- L-lysine [extracellular space] <=> L-lysine [periplasm]. L-lysine diffusion extracellular to periplasm, no gene assigned.
- 1,5-Diaminopentane [cytosol] => 1,5-Diaminopentane [periplasm]. 1,5-Diaminopentane (cadaverine) export, periplasmatic, no gene assigned.
- 2-Dehydro-3-deoxy-D-gluconate [extracellular space] <=> 2-Dehydro-3-deoxy-D-gluconate [periplasm]. 2-Dehydro-3-deoxy-D-gluconate diffusion extracellular to periplasm, no gene assigned.
- 2-Dehydro-3-deoxy-D-gluconate [periplasm] + proton [periplasm] <=> 2-Dehydro-3-deoxy-D-gluconate [cytosol] + proton [cytosol]. 2-dehydro-3-deoxy-D-gluconate transport via proton symport, reversible, periplasmatic, no gene assigned.
- 2-Demethylmenaquinone 8 [extracellular space] <=> 2-Demethylmenaquinone 8 [periplasm]. 2-Demethylmenaquinone 8 diffusion extracellular to periplasm, no gene assigned.
- 2-Demethylmenaquinone 8 [periplasm] + ATP [cytosol] + Water [cytosol] => 2-Demethylmenaquinone 8 [cytosol] + ADP [cytosol] + proton [cytosol] + hydrogenphosphate [cytosol]. 2-Demethylmenaquinone 8 uptake via ABC transporter, periplasmatic, no gene assigned.
- (3,4-dihydroxyphenyl)acetate [extracellular space] <=> (3,4-dihydroxyphenyl)acetate [periplasm]. (3,4-dihydroxyphenyl)acetate diffusion extracellular to periplasm, no gene assigned.
- (3,4-dihydroxyphenyl)acetate [periplasm] + proton [periplasm] <=> (3,4-dihydroxyphenyl)acetate [cytosol] + proton [cytosol]. (3,4-dihydroxyphenyl)acetate transport in via proton symport reversible, periplasmatic, no gene assigned.
- L-dopa [extracellular space] <=> L-dopa [periplasm]. L-dopa diffusion extracellular to periplasm, no gene assigned.
- L-dopa [periplasm] + Dopamine [cytosol] <=> L-dopa [cytosol] + Dopamine [periplasm]. L-Dopa/Dopamine antiport, periplasmatic, no gene assigned.
- Dopamine [extracellular space] <=> Dopamine [periplasm]. Dopamine diffusion extracellular to periplasm, no gene assigned.
- 3-Hydroxyphenylacetate [extracellular space] <=> 3-Hydroxyphenylacetate [periplasm]. 3-Hydroxyphenylacetate diffusion extracellular to periplasm, no gene assigned.
- 3-Hydroxyphenylacetate [periplasm] + proton [periplasm] <=> 3-Hydroxyphenylacetate [cytosol] + proton [cytosol]. 3-Hydroxyphenylacetate transport in via proton symport reversible, periplasmatic, no gene assigned.
- 4-Aminobutanoate [extracellular space] <=> 4-Aminobutanoate [periplasm]. 4-Aminobutanoate diffusion extracellular to periplasm, no gene assigned.
- 4-Aminobutanoate [periplasm] + proton [periplasm] <=> 4-Aminobutanoate [cytosol] + proton [cytosol]. Transport of 4-Aminobutyrate  via Proton Symport, Reversible, periplasmatic, no gene assigned.
- (4-hydroxyphenyl)acetaldehyde [extracellular space] <=> (4-hydroxyphenyl)acetaldehyde [periplasm]. (4-hydroxyphenyl)acetaldehyde diffusion extracellular to periplasm, no gene assigned.
- (4-hydroxyphenyl)acetaldehyde [periplasm] + proton [periplasm] <=> (4-hydroxyphenyl)acetaldehyde [cytosol] + proton [cytosol]. (4-hydroxyphenyl)acetaldehyde transport in via proton symport reversible, periplasmatic, no gene assigned.
- 5-Aminosalicylic Acid (Mesalamine) [extracellular space] <=> 5-Aminosalicylic Acid (Mesalamine) [periplasm]. 5-aminosalicylic acid (Mesalamine) diffusion extracellular to periplasm, no gene assigned.
- 5-Aminosalicylic Acid (Mesalamine) [periplasm] <=> 5-Aminosalicylic Acid (Mesalamine) [cytosol]. 5-aminosalicylic acid permease, periplasmatic, no gene assigned.
- 5-Fluorouracil [extracellular space] <=> 5-Fluorouracil [periplasm]. 5-Fluorouracil diffusion extracellular to periplasm, no gene assigned.
- 5-Fluorouracil [periplasm] <=> 5-Fluorouracil [cytosol]. 5-Fluorouracil transport via Faciliated Diffusion, periplasmatic, no gene assigned.
- 7-Aminoclonazepam [extracellular space] <=> 7-Aminoclonazepam [periplasm]. 7-Aminoclonazepam diffusion extracellular to periplasm, no gene assigned.
- N-Acetyl-5-Aminosalicylic Acid [cytosol] <=> N-Acetyl-5-Aminosalicylic Acid [periplasm]. N-Acetyl-5-Aminosalicylic Acid permease, periplasmatic, no gene assigned.
- N-Acetyl-5-Aminosalicylic Acid [extracellular space] <=> N-Acetyl-5-Aminosalicylic Acid [periplasm]. N-Acetyl-5-Aminosalicylic Acid diffusion extracellular to periplasm, no gene assigned.
- Acetaldehyde [extracellular space] <=> Acetaldehyde [periplasm]. acetaldehyde diffusion extracellular to periplasm, no gene assigned.
- Acetaldehyde [periplasm] <=> Acetaldehyde [cytosol]. Acetaldehyde Reversible Transport, periplasmatic, no gene assigned.
- N-acetyl-D-glucosamine [extracellular space] <=> N-acetyl-D-glucosamine [periplasm]. N-acetyl-D-glucosamine diffusion extracellular to periplasm, no gene assigned.
- N-acetyl-D-glucosamine [periplasm] + proton [periplasm] => N-acetyl-D-glucosamine [cytosol] + proton [cytosol]. N-acetylglucosamine transport via proton symport irreversible, periplasmatic, no gene assigned.
- N-acetyl-D-glucosamine [periplasm] + Phosphoenolpyruvate [cytosol] => N-acetyl-D-glucosamine 6-phosphate(2-) [cytosol] + Pyruvate [cytosol]. N-Acetyl-D-glucosamine transport via PEP:Pyr PTS, periplasmatic, no gene assigned.
- proton [periplasm] + Pyruvate [periplasm] <=> proton [cytosol] + Pyruvate [cytosol]. Transport of Pyruvate Reversible via Proton Symport, periplasmatic, no gene assigned.
- N-Acetylisoniazid [cytosol] <=> N-Acetylisoniazid [periplasm]. N-Acetylisoniazid permease, periplasmatic, no gene assigned.
- N-Acetylisoniazid [extracellular space] <=> N-Acetylisoniazid [periplasm]. N-Acetylisoniazid diffusion extracellular to periplasm, no gene assigned.
- N-acetylneuraminate [extracellular space] <=> N-acetylneuraminate [periplasm]. N-acetylneuraminate diffusion extracellular to periplasm, no gene assigned.
- N-acetylneuraminate [periplasm] + ATP [cytosol] + Water [cytosol] => N-acetylneuraminate [cytosol] + ADP [cytosol] + proton [cytosol] + hydrogenphosphate [cytosol]. N-acetylneuraminic acid uptake via ABC transporter, periplasmatic, no gene assigned.
- Acetate [extracellular space] <=> Acetate [periplasm]. acetate diffusion extracellular to periplasm, no gene assigned.
- Acetate [periplasm] <=> Acetate [cytosol]. acetate transporter, periplasmatic, no gene assigned.
- Adenine [extracellular space] <=> Adenine [periplasm]. Adenine diffusion extracellular to periplasm, no gene assigned.
- Adenosine [extracellular space] <=> Adenosine [periplasm]. Adenosine diffusion extracellular to periplasm, no gene assigned.
- Adenosine [periplasm] + proton [periplasm] <=> Adenosine [cytosol] + proton [cytosol]. Adenosine Transport Cnt3, periplasmatic, no gene assigned.
- Adenosylcobalamin [extracellular space] <=> Adenosylcobalamin [periplasm]. Adenosylcobalamin diffusion extracellular to periplasm, no gene assigned.
- Adenosylcobalamin [periplasm] + ATP [cytosol] + Water [cytosol] => Adenosylcobalamin [cytosol] + ADP [cytosol] + proton [cytosol] + hydrogenphosphate [cytosol]. Adenosylcobalamin transport via ABC system, periplasmatic, no gene assigned.
- Adenosylcobalamin [cytosol] => Adenosylcobalamin [periplasm]. Release of B12 by SIMPle Diffusion, periplasmatic, no gene assigned.
- 2-Oxoglutarate [extracellular space] <=> 2-Oxoglutarate [periplasm]. 2-Oxoglutarate diffusion extracellular to periplasm, no gene assigned.
- 2-Oxoglutarate [periplasm] + proton [periplasm] <=> 2-Oxoglutarate [cytosol] + proton [cytosol]. 2-oxoglutarate reversible transport via symport, periplasmatic, no gene assigned.
- L-alanyl-L-aspartate [extracellular space] <=> L-alanyl-L-aspartate [periplasm]. L-alanyl-L-aspartate diffusion extracellular to periplasm, no gene assigned.
- L-alanyl-L-aspartate [periplasm] + ATP [cytosol] + Water [cytosol] => ADP [cytosol] + L-alanyl-L-aspartate [cytosol] + proton [cytosol] + hydrogenphosphate [cytosol]. L-alanyl-L-aspartate transport via ABC system, periplasmatic, no gene assigned.
- L-alanyl-L-glutamine [extracellular space] <=> L-alanyl-L-glutamine [periplasm]. L-alanyl-L-glutamine diffusion extracellular to periplasm, no gene assigned.
- L-alanyl-L-glutamine [periplasm] + ATP [cytosol] + Water [cytosol] => ADP [cytosol] + L-alanyl-L-glutamine [cytosol] + proton [cytosol] + hydrogenphosphate [cytosol]. L-alanyl-L-glutamine transport via ABC system, periplasmatic, no gene assigned.
- L-alanyl-L-glutamate [extracellular space] <=> L-alanyl-L-glutamate [periplasm]. L-alanyl-L-glutamate diffusion extracellular to periplasm, no gene assigned.
- L-alanyl-L-glutamate [periplasm] + ATP [cytosol] + Water [cytosol] => ADP [cytosol] + L-alanyl-L-glutamate [cytosol] + proton [cytosol] + hydrogenphosphate [cytosol]. L-alanyl-L-glutamate transport via ABC system, periplasmatic, no gene assigned.
- L-alanylglycine [extracellular space] <=> L-alanylglycine [periplasm]. L-alanylglycine diffusion extracellular to periplasm, no gene assigned.
- L-alanylglycine [periplasm] + ATP [cytosol] + Water [cytosol] => ADP [cytosol] + L-alanylglycine [cytosol] + proton [cytosol] + hydrogenphosphate [cytosol]. L-alanylglycine transport via ABC system, periplasmatic, no gene assigned.
- L-alanyl-L-histidine [extracellular space] <=> L-alanyl-L-histidine [periplasm]. L-alanyl-L-histidine diffusion extracellular to periplasm, no gene assigned.
- L-alanyl-L-histidine [periplasm] + ATP [cytosol] + Water [cytosol] => ADP [cytosol] + L-alanyl-L-histidine [cytosol] + proton [cytosol] + hydrogenphosphate [cytosol]. L-alanyl-L-histidine transport via ABC system, periplasmatic, no gene assigned.
- L-alanyl-L-leucine [extracellular space] <=> L-alanyl-L-leucine [periplasm]. L-alanyl-L-leucine diffusion extracellular to periplasm, no gene assigned.
- L-alanyl-L-leucine [periplasm] + ATP [cytosol] + Water [cytosol] => ADP [cytosol] + L-alanyl-L-leucine [cytosol] + proton [cytosol] + hydrogenphosphate [cytosol]. L-alanyl-L-leucine transport via ABC system, periplasmatic, no gene assigned.
- L-alanyl-L-threonine [extracellular space] <=> L-alanyl-L-threonine [periplasm]. L-alanyl-L-threonine diffusion extracellular to periplasm, no gene assigned.
- L-alanyl-L-threonine [periplasm] + ATP [cytosol] + Water [cytosol] => ADP [cytosol] + L-alanyl-L-threonine [cytosol] + proton [cytosol] + hydrogenphosphate [cytosol]. L-alanyl-L-threonine transport via ABC system, periplasmatic, no gene assigned.
- D-alanine [extracellular space] <=> D-alanine [periplasm]. D-alanine diffusion extracellular to periplasm, no gene assigned.
- D-alanine [periplasm] + proton [periplasm] <=> D-alanine [cytosol] + proton [cytosol]. D-Alanine Transport via Proton Symport, periplasmatic, no gene assigned.
- L-alanine [extracellular space] <=> L-alanine [periplasm]. L-alanine diffusion extracellular to periplasm, no gene assigned.
- L-alanine [periplasm] <=> L-alanine [cytosol]. Transport of Alanine via Pat4, periplasmatic, no gene assigned.
- L-alanine [periplasm] + proton [periplasm] => L-alanine [cytosol] + proton [cytosol]. L-alanine transport in via proton symport, periplasmatic, no gene assigned.
- Allantoin [extracellular space] <=> Allantoin [periplasm]. Allantoin diffusion extracellular to periplasm, no gene assigned.
- Allantoin [periplasm] + proton [periplasm] <=> Allantoin [cytosol] + proton [cytosol]. Allatoin transport in via proton symport, periplasmatic, no gene assigned.
- 7-Amino Nitrozepam [extracellular space] <=> 7-Amino Nitrozepam [periplasm]. 7-Amino Nitrozepam diffusion extracellular to periplasm, no gene assigned.
- Arabinotriose [extracellular space] <=> Arabinotriose [periplasm]. Arabinotriose diffusion extracellular to periplasm, no gene assigned.
- D-Arabinose [extracellular space] <=> D-Arabinose [periplasm]. D-Arabinose diffusion extracellular to periplasm, no gene assigned.
- D-Arabinose [periplasm] + proton [periplasm] <=> D-Arabinose [cytosol] + proton [cytosol]. D-Arabinose transport via proton symport, periplasmatic, no gene assigned.
- L-arabinose [extracellular space] <=> L-arabinose [periplasm]. L-arabinose diffusion extracellular to periplasm, no gene assigned.
- L-arabinose [periplasm] + ATP [cytosol] + Water [cytosol] => ADP [cytosol] + L-arabinose [cytosol] + proton [cytosol] + hydrogenphosphate [cytosol]. L-arabinose transport via ABC system, periplasmatic (EC 3.6.3.17), no gene assigned.
- Arbutin [extracellular space] <=> Arbutin [periplasm]. Arbutin diffusion extracellular to periplasm, no gene assigned.
- Arbutin [periplasm] + Phosphoenolpyruvate [cytosol] => Arbutin 6-phosphate [cytosol] + Pyruvate [cytosol]. arbutin transport via PEP:Pyr PTS, periplasmatic, no gene assigned.
- L-arginine [extracellular space] <=> L-arginine [periplasm]. L-arginine diffusion extracellular to periplasm, no gene assigned.
- L-arginine [periplasm] + Ornithine [cytosol] <=> L-arginine [cytosol] + Ornithine [periplasm]. Y+Lat2 Utilized Transport, periplasmatic, no gene assigned.
- ATP [cytosol] + Water [cytosol] + Ornithine [periplasm] => ADP [cytosol] + proton [cytosol] + Ornithine [cytosol] + hydrogenphosphate [cytosol]. ornithine transport via ABC system, periplasmatic (EC 3.6.3.21), no gene assigned.
- proton [periplasm] + Ornithine [periplasm] <=> proton [cytosol] + Ornithine [cytosol]. orntithine reversible transport in via proton symport, periplasmatic, no gene assigned.
- Ornithine [cytosol] + Putrescine [periplasm] <=> Ornithine [periplasm] + Putrescine [cytosol]. putrescine/ornithine antiporter, periplasmatic, no gene assigned.
- Ornithine [extracellular space] <=> Ornithine [periplasm]. Ornithine diffusion extracellular to periplasm, no gene assigned.
- L-aspartate [extracellular space] <=> L-aspartate [periplasm]. L-aspartate diffusion extracellular to periplasm, no gene assigned.
- L-aspartate [periplasm] + ATP [cytosol] + Water [cytosol] => ADP [cytosol] + L-aspartate [cytosol] + proton [cytosol] + hydrogenphosphate [cytosol]. L-aspartate transport via ABC system, periplasmatic (EC 3.6.3.21), no gene assigned.
- L-aspartate [periplasm] + 2 proton [periplasm] => L-aspartate [cytosol] + 2 proton [cytosol]. Aspartate transport via proton symport (2 H) irreversible, periplasmatic, no gene assigned.
- L-aspartate [periplasm] + 3 proton [periplasm] => L-aspartate [cytosol] + 3 proton [cytosol]. L-asparate transport via proton symport (3 H), periplasmatic, no gene assigned.
- (R)-3-hydroxybutyrate [extracellular space] <=> (R)-3-hydroxybutyrate [periplasm]. (R)-3-hydroxybutyrate diffusion extracellular to periplasm, no gene assigned.
- (R)-3-hydroxybutyrate [periplasm] <=> (R)-3-hydroxybutyrate [cytosol]. Transport of (R)-3-hydroxybutanoate [extraorganism-cytosol](passive), periplasmatic, no gene assigned.
- Benzamide [periplasm] + proton [periplasm] <=> Benzamide [cytosol] + proton [cytosol]. Benzamide transport via proton symport, periplasm, no gene assigned.
- benzoate [cytosol] => benzoate [periplasm]. beta-glucuronidase reaction product export Benzoate, periplasmatic, no gene assigned.
- benzoate [extracellular space] <=> benzoate [periplasm]. benzoate diffusion extracellular to periplasm, no gene assigned.
- chenodeoxycholate [extracellular space] <=> chenodeoxycholate [periplasm]. chenodeoxycholate diffusion extracellular to periplasm, no gene assigned.
- calcium(2+) [extracellular space] <=> calcium(2+) [periplasm]. calcium(2+) diffusion extracellular to periplasm (EC 3.6.3.8), no gene assigned.
- calcium(2+) [periplasm] + proton [cytosol] => calcium(2+) [cytosol] + proton [periplasm]. Calcium transport via proton antiport, irreversible, periplasmatic, no gene assigned.
- Cob(I)alamin [extracellular space] <=> Cob(I)alamin [periplasm]. Cob(I)alamin diffusion extracellular to periplasm, no gene assigned.
- ATP [cytosol] + Cob(I)alamin [periplasm] + Water [cytosol] => ADP [cytosol] + Cob(I)alamin [cytosol] + proton [cytosol] + hydrogenphosphate [cytosol]. Cob(1)alamin transport via ABC system, periplasmatic (EC 3.6.3.33), no gene assigned.
- Cob(I)alamin [cytosol] => Cob(I)alamin [periplasm]. Cobalamin secretion, periplasmatic, no gene assigned.
- Cob(II)alamin [extracellular space] <=> Cob(II)alamin [periplasm]. Cob(II)alamin diffusion extracellular to periplasm, no gene assigned.
- ATP [cytosol] + Cob(II)alamin [periplasm] + Water [cytosol] => ADP [cytosol] + Cob(II)alamin [cytosol] + proton [cytosol] + hydrogenphosphate [cytosol]. Cob(II)alamin transport via ABC system, periplasmatic, no gene assigned.
- ATP [cytosol] + Cadmium [cytosol] + Water [cytosol] => ADP [cytosol] + Cadmium [periplasm] + proton [cytosol] + hydrogenphosphate [cytosol]. cadmium transport out via ABC system, periplasmatic, no gene assigned.
- Cadmium [extracellular space] <=> Cadmium [periplasm]. Cadmium diffusion extracellular to periplasm, no gene assigned.
- L-cysteinylglycine [extracellular space] <=> L-cysteinylglycine [periplasm]. L-cysteinylglycine diffusion extracellular to periplasm, no gene assigned.
- ATP [cytosol] + L-cysteinylglycine [periplasm] + Water [cytosol] => ADP [cytosol] + L-cysteinylglycine [cytosol] + proton [cytosol] + hydrogenphosphate [cytosol]. L-cysteinylglycine transport via ABC system, periplasmatic, no gene assigned.
- Chloramphenicol [extracellular space] <=> Chloramphenicol [periplasm]. Chloramphenicol diffusion extracellular to periplasm, no gene assigned.
- Cholate [extracellular space] <=> Cholate [periplasm]. Cholate diffusion extracellular to periplasm, no gene assigned.
- Citrate [extracellular space] <=> Citrate [periplasm]. Citrate diffusion extracellular to periplasm, no gene assigned.
- Citrate [periplasm] + proton [periplasm] => Citrate [cytosol] + proton [cytosol]. citrate transport in via proton symport, periplasmatic, no gene assigned.
- Citrate [periplasm] + Succinate [cytosol] <=> Citrate [cytosol] + Succinate [periplasm]. Citrate transport via succinate antiport, periplasmatic, no gene assigned.
- 2 proton [periplasm] + Succinate [periplasm] => 2 proton [cytosol] + Succinate [cytosol]. succinate transport via proton symport (2 H), periplasmatic, no gene assigned.
- Succinate [cytosol] <=> Succinate [periplasm]. Succinate transport via diffusion, periplasmatic, no gene assigned.
- 3 proton [periplasm] + Succinate [periplasm] => 3 proton [cytosol] + Succinate [cytosol]. Succintate transport via proton symport (3 H), periplasmatic, no gene assigned.
- Succinate [extracellular space] <=> Succinate [periplasm]. Succinate diffusion extracellular to periplasm, no gene assigned.
- Chloride [extracellular space] <=> Chloride [periplasm]. Chloride diffusion extracellular to periplasm, no gene assigned.
- Chloride [periplasm] <=> Chloride [cytosol]. Major Facilitator(MFS) TCDB:2.A.1.14.6, periplasmatic, no gene assigned.
- Carbon dioxide [extracellular space] <=> Carbon dioxide [periplasm]. carbon dioxide diffusion extracellular to periplasm, no gene assigned.
- Carbon dioxide [periplasm] <=> Carbon dioxide [cytosol]. CO2 Transporter via Diffusion, periplasmatic, no gene assigned.
- Co2+ [extracellular space] <=> Co2+ [periplasm]. Co2+ diffusion extracellular to periplasm, no gene assigned.
- Co2+ [cytosol] <=> Co2+ [periplasm]. cobalt transport in/out via permease (no H+), periplasmatic, no gene assigned.
- L-Carnitine [extracellular space] <=> L-Carnitine [periplasm]. L-Carnitine diffusion extracellular to periplasm, no gene assigned.
- L-Carnitine [periplasm] + gamma-butyrobetaine [cytosol] <=> L-Carnitine [cytosol] + gamma-butyrobetaine [periplasm]. Carnitine/butyrobetaine antiporter, periplasmatic, no gene assigned.
- gamma-butyrobetaine [extracellular space] <=> gamma-butyrobetaine [periplasm]. gamma-butyrobetaine diffusion extracellular to periplasm, no gene assigned.
- cytosine [extracellular space] <=> cytosine [periplasm]. cytosine diffusion extracellular to periplasm, no gene assigned.
- cytosine [periplasm] + proton [periplasm] => cytosine [cytosol] + proton [cytosol]. cytosine transport in via proton symport, periplasmatic, no gene assigned.
- crotonobetaine [extracellular space] <=> crotonobetaine [periplasm]. crotonobetaine diffusion extracellular to periplasm, no gene assigned.
- crotonobetaine [cytosol] => crotonobetaine [periplasm]. Crotonobetaine transport, periplasmatic, no gene assigned.
- Cu2+ [extracellular space] <=> Cu2+ [periplasm]. Cu2+ diffusion extracellular to periplasm, no gene assigned.
- ATP [cytosol] + Cu2+ [periplasm] + Water [cytosol] => ADP [cytosol] + Cu2+ [cytosol] + proton [cytosol] + hydrogenphosphate [cytosol]. Copper transport via ABC system, periplasmatic, no gene assigned.
- ATP [cytosol] + Cu2+ [cytosol] + Water [cytosol] => ADP [cytosol] + Cu2+ [periplasm] + proton [cytosol] + hydrogenphosphate [cytosol]. Copper export via ATPase, periplasmatic, no gene assigned.
- L-cysteine [extracellular space] <=> L-cysteine [periplasm]. L-cysteine diffusion extracellular to periplasm, no gene assigned.
- L-cysteine [periplasm] + proton [periplasm] <=> L-cysteine [cytosol] + proton [cytosol]. L-cysteine reversible transport via proton symport, periplasmatic, no gene assigned.
- Cytidine [extracellular space] <=> Cytidine [periplasm]. Cytidine diffusion extracellular to periplasm, no gene assigned.
- Cytidine [periplasm] + proton [periplasm] <=> Cytidine [cytosol] + proton [cytosol]. Cytidine Transport in via Proton Symport, Reversible, periplasmatic, no gene assigned.
- Clonazepam [extracellular space] <=> Clonazepam [periplasm]. Clonazepam diffusion extracellular to periplasm, no gene assigned.
- 2-deoxyadenosine [extracellular space] <=> 2-deoxyadenosine [periplasm]. 2-deoxyadenosine diffusion extracellular to periplasm, no gene assigned.
- 2-deoxyadenosine [periplasm] + proton [periplasm] <=> 2-deoxyadenosine [cytosol] + proton [cytosol]. deoxyadenosine transport in via proton symport reversible, periplasmatic, no gene assigned.
- deoxycholic acid [extracellular space] <=> deoxycholic acid [periplasm]. deoxycholic acid diffusion extracellular to periplasm, no gene assigned.
- Deoxycytidine [extracellular space] <=> Deoxycytidine [periplasm]. Deoxycytidine diffusion extracellular to periplasm, no gene assigned.
- Deoxycytidine [periplasm] + proton [periplasm] <=> Deoxycytidine [cytosol] + proton [cytosol]. deoxycytidine transport in via proton symport reversible, periplasmatic, no gene assigned.
- Gemcitabine [extracellular space] <=> Gemcitabine [periplasm]. Gemcitabine diffusion extracellular to periplasm, no gene assigned.
- Gemcitabine + Water + proton => 2,2-Difluorodeoxyuridine + Ammonium in the periplasm. Cytidine Deaminase (Gemcitabine), periplasmatic, no gene assigned.
- 2,2-Difluorodeoxyuridine [extracellular space] <=> 2,2-Difluorodeoxyuridine [periplasm]. 2,2-Difluorodeoxyuridine diffusion extracellular to periplasm, no gene assigned.
- glycochenodeoxycholate [extracellular space] <=> glycochenodeoxycholate [periplasm]. glycochenodeoxycholate diffusion extracellular to periplasm, no gene assigned.
- Deoxyguanosine [extracellular space] <=> Deoxyguanosine [periplasm]. Deoxyguanosine diffusion extracellular to periplasm, no gene assigned.
- Deoxyguanosine [periplasm] + proton [periplasm] => Deoxyguanosine [cytosol] + proton [cytosol]. deoxyguanosine transport in via proton symport, periplasmatic, no gene assigned.
- 5,6-Dihydro-5-fluorouracil [extracellular space] <=> 5,6-Dihydro-5-fluorouracil [periplasm]. 5,6-Dihydro-5-fluorouracil diffusion extracellular to periplasm, no gene assigned.
- 5,6-Dihydro-5-fluorouracil [periplasm] <=> 5,6-Dihydro-5-fluorouracil [cytosol]. 5,6-Dihydro 5-Fluoro Uracil Transport via Faciliated Diffusion, periplasmatic, no gene assigned.
- Deoxyinosine [extracellular space] <=> Deoxyinosine [periplasm]. Deoxyinosine diffusion extracellular to periplasm, no gene assigned.
- Deoxyinosine [periplasm] + proton [periplasm] => Deoxyinosine [cytosol] + proton [cytosol]. deoxyinosine transport in via proton symport, periplasmatic, no gene assigned.
- Dimethyl sulfoxide [extracellular space] <=> Dimethyl sulfoxide [periplasm]. Dimethyl sulfoxide diffusion extracellular to periplasm, no gene assigned.
- Dimethyl sulfide [extracellular space] <=> Dimethyl sulfide [periplasm]. Dimethyl sulfide diffusion extracellular to periplasm, no gene assigned.
- 2-deoxy-D-ribose [extracellular space] <=> 2-deoxy-D-ribose [periplasm]. 2-deoxy-D-ribose diffusion extracellular to periplasm, no gene assigned.
- ATP [cytosol] + 2-deoxy-D-ribose [periplasm] + Water [cytosol] => ADP [cytosol] + 2-deoxy-D-ribose [cytosol] + proton [cytosol] + hydrogenphosphate [cytosol]. Deoxyribose transport via ABC system, periplasmatic, no gene assigned.
- Deoxyuridine [extracellular space] <=> Deoxyuridine [periplasm]. Deoxyuridine diffusion extracellular to periplasm, no gene assigned.
- Deoxyuridine [periplasm] + proton [periplasm] => Deoxyuridine [cytosol] + proton [cytosol]. deoxyuridine transport in via proton symport, periplasmatic, no gene assigned.
- Ethanolamine [extracellular space] <=> Ethanolamine [periplasm]. etha[c] diffusion extracellular to periplasm, no gene assigned.
- Ethanolamine [periplasm] + proton [periplasm] => Ethanolamine [cytosol] + proton [cytosol]. Ethanolamine transport in via proton symport, periplasmatic, no gene assigned.
- Ethanol [extracellular space] <=> Ethanol [periplasm]. ethanol diffusion extracellular to periplasm, no gene assigned.
- Ethanol [periplasm] + proton [periplasm] <=> Ethanol [cytosol] + proton [cytosol]. ethanol reversible transport via proton symport, periplasmatic, no gene assigned.
- 5-Fluorocytosine [extracellular space] <=> 5-Fluorocytosine [periplasm]. 5-Fluorocytosine diffusion extracellular to periplasm, no gene assigned.
- 5-Fluorocytosine [periplasm] <=> 5-Fluorocytosine [cytosol]. 5-fluorocytosine transport via Faciliated Diffusion, periplasmatic, no gene assigned.
- Fe2+ [extracellular space] <=> Fe2+ [periplasm]. Fe2+ diffusion extracellular to periplasm, no gene assigned.
- ATP [cytosol] + Fe2+ [periplasm] + Water [cytosol] => ADP [cytosol] + Fe2+ [cytosol] + proton [cytosol] + hydrogenphosphate [cytosol]. iron (II) transport via ABC system, periplasmatic, no gene assigned.
- Fe3+ [extracellular space] <=> Fe3+ [periplasm]. Fe3+ diffusion extracellular to periplasm, no gene assigned.
- ATP [cytosol] + Fe3+ [periplasm] + Water [cytosol] => ADP [cytosol] + Fe3+ [cytosol] + proton [cytosol] + hydrogenphosphate [cytosol]. iron (III) transport via ABC system, periplasmatic (EC 3.6.3.30), no gene assigned.
- Ferrichrome [extracellular space] <=> Ferrichrome [periplasm]. Ferrichrome diffusion extracellular to periplasm, no gene assigned.
- ATP [cytosol] + Ferrichrome [periplasm] + Water [cytosol] => ADP [cytosol] + Ferrichrome [cytosol] + proton [cytosol] + hydrogenphosphate [cytosol]. Ferrichrome transport via ABC module, periplasmatic (EC 3.6.3.34), no gene assigned.
- Formate [extracellular space] <=> Formate [periplasm]. Formate diffusion extracellular to periplasm, no gene assigned.
- Formate [periplasm] + proton [periplasm] <=> Formate [cytosol] + proton [cytosol]. formate transport in via proton symport, periplasmatic, no gene assigned.
- D-Fructose [extracellular space] <=> D-Fructose [periplasm]. D-Fructose diffusion extracellular to periplasm, no gene assigned.
- D-Fructose [periplasm] + Phosphoenolpyruvate [cytosol] => D-Fructose 1-phosphate [cytosol] + Pyruvate [cytosol]. D-fructose transport via PEP:Pyr PTS, periplasmatic, no gene assigned.
- L-Fucose 1-phosphate [extracellular space] <=> L-Fucose 1-phosphate [periplasm]. L-Fucose 1-phosphate diffusion extracellular to periplasm, no gene assigned.
- L-Fucose 1-phosphate [periplasm] + 2 hydrogenphosphate [cytosol] <=> L-Fucose 1-phosphate [cytosol] + 2 hydrogenphosphate [periplasm]. Fucose 1-phosphate transport via phosphate antiport, periplasmatic, no gene assigned.
- L-fucose [extracellular space] <=> L-fucose [periplasm]. L-fucose diffusion extracellular to periplasm, no gene assigned.
- 2 L-fucose [periplasm] + proton [periplasm] <=> 2 L-fucose [cytosol] + proton [cytosol]. L-fucose transport via proton symport (2 per proton), periplasmatic, no gene assigned.
- Fumarate [extracellular space] <=> Fumarate [periplasm]. Fumarate diffusion extracellular to periplasm, no gene assigned.
- Fumarate [periplasm] + 2 proton [periplasm] => Fumarate [cytosol] + 2 proton [cytosol]. Fumarate transport via proton symport (2 H), periplasmatic, no gene assigned.
- Fumarate [periplasm] + proton [periplasm] <=> Fumarate [cytosol] + proton [cytosol]. fumarate reversible transport via symport, periplasmatic, no gene assigned.
- D-Glucose 6-phosphate [extracellular space] <=> D-Glucose 6-phosphate [periplasm]. D-Glucose 6-phosphate diffusion extracellular to periplasm, no gene assigned.
- D-Glucose 6-phosphate [periplasm] + 2 hydrogenphosphate [cytosol] => D-Glucose 6-phosphate [cytosol] + 2 hydrogenphosphate [periplasm]. Glucose-6-phosphate transport via phosphate antiport, periplasmatic, no gene assigned.
- D-Galactonate [extracellular space] <=> D-Galactonate [periplasm]. D-Galactonate diffusion extracellular to periplasm, no gene assigned.
- D-Galactonate [periplasm] + proton [periplasm] <=> D-Galactonate [cytosol] + proton [cytosol]. D-galactonate transport via proton symport, reversible, periplasmatic, no gene assigned.
- D-Galactarate [extracellular space] <=> D-Galactarate [periplasm]. D-Galactarate diffusion extracellular to periplasm, no gene assigned.
- D-Galactarate [periplasm] + proton [periplasm] <=> D-Galactarate [cytosol] + proton [cytosol]. galactarate transport in via proton symport, periplasmatic, no gene assigned.
- galactitol [extracellular space] <=> galactitol [periplasm]. galactitol diffusion extracellular to periplasm, no gene assigned.
- galactitol [periplasm] + Phosphoenolpyruvate [cytosol] => Galactitol 1-phosphate [cytosol] + Pyruvate [cytosol]. Galactitol transport via PEP:Pyr PTS, periplasmatic, no gene assigned.
- D-Galacturonate [cytosol] + proton [cytosol] <=> D-Galacturonate [periplasm] + proton [periplasm]. galacturonate transport in via proton symport, periplasmatic, no gene assigned.
- D-Galacturonate [extracellular space] <=> D-Galacturonate [periplasm]. D-Galacturonate diffusion extracellular to periplasm, no gene assigned.
- D-Galactose [extracellular space] <=> D-Galactose [periplasm]. D-Galactose diffusion extracellular to periplasm, no gene assigned.
- ATP [cytosol] + D-Galactose [periplasm] + Water [cytosol] => ADP [cytosol] + D-Galactose [cytosol] + proton [cytosol] + hydrogenphosphate [cytosol]. D-galactose transport via ABC system, periplasmatic (EC 3.6.3.17), no gene assigned.
- D-Galactose [periplasm] + 2 proton [periplasm] <=> D-Galactose [cytosol] + 2 proton [cytosol]. D-Galactose Transport via Proton Symport, periplasmatic, no gene assigned.
- D-Glucosamine [extracellular space] <=> D-Glucosamine [periplasm]. D-Glucosamine diffusion extracellular to periplasm, no gene assigned.
- D-Glucosamine [periplasm] + Phosphoenolpyruvate [cytosol] => D-Glucosamine 6-phosphate [cytosol] + Pyruvate [cytosol]. D-glucosamine transport via PEP:Pyr PTS, periplasmatic, no gene assigned.
- D-Glucosamine [periplasm] + proton [periplasm] <=> D-Glucosamine [cytosol] + proton [cytosol]. glucosamine transport (proton symport), periplasmatic, no gene assigned.
- gamma-butyrobetaine [cytosol] => gamma-butyrobetaine [periplasm]. gamma-butyrobetaine transport, periplasmatic, no gene assigned.
- glycolaldehyde [extracellular space] <=> glycolaldehyde [periplasm]. glycolaldehyde diffusion extracellular to periplasm, no gene assigned.
- glycolaldehyde [periplasm] <=> glycolaldehyde [cytosol]. Glycoaldehydye reversible transport, periplasmatic, no gene assigned.
- glycocholate [extracellular space] <=> glycocholate [periplasm]. Glycocholate diffusion extracellular to periplasm, no gene assigned.
- D-gluconate [extracellular space] <=> D-gluconate [periplasm]. D-gluconate diffusion extracellular to periplasm, no gene assigned.
- D-gluconate [periplasm] + proton [periplasm] <=> D-gluconate [cytosol] + proton [cytosol]. D-gluconate transport via proton symport, reversible, periplasmatic, no gene assigned.
- D-glucarate(2-) [extracellular space] <=> D-glucarate(2-) [periplasm]. D-glucarate(2-) diffusion extracellular to periplasm, no gene assigned.
- D-glucarate(2-) [periplasm] + proton [periplasm] <=> D-glucarate(2-) [cytosol] + proton [cytosol]. glucarate transport in via proton symport, periplasmatic, no gene assigned.
- D-glucuronate [extracellular space] <=> D-glucuronate [periplasm]. D-glucuronate diffusion extracellular to periplasm, no gene assigned.
- D-glucuronate [periplasm] + proton [periplasm] <=> D-glucuronate [cytosol] + proton [cytosol]. glucuronate transport in via proton symport, periplasmatic, no gene assigned.
- D-glucose [extracellular space] <=> D-glucose [periplasm]. D-glucose diffusion extracellular to periplasm, no gene assigned.
- ATP [cytosol] + D-glucose [periplasm] + Water [cytosol] => ADP [cytosol] + D-glucose [cytosol] + proton [cytosol] + hydrogenphosphate [cytosol]. D-glucose transport via ABC system, periplasmatic (EC 3.6.3.17), no gene assigned.
- D-glucose [periplasm] + Phosphoenolpyruvate [cytosol] => D-Glucose 6-phosphate [cytosol] + Pyruvate [cytosol]. D-glucose transport via PEP:Pyr PTS, periplasmatic, no gene assigned.
- D-glucose [periplasm] + proton [periplasm] => D-glucose [cytosol] + proton [cytosol]. D-glucose transport in via proton symport, periplasmatic, no gene assigned.
- L-glutamine [extracellular space] <=> L-glutamine [periplasm]. L-glutamine diffusion extracellular to periplasm, no gene assigned.
- ATP [cytosol] + L-glutamine [periplasm] + Water [cytosol] => ADP [cytosol] + L-glutamine [cytosol] + proton [cytosol] + hydrogenphosphate [cytosol]. L-glutamine transport via ABC system, periplasmatic (EC 3.6.3.21), no gene assigned.
- L-glutamate [extracellular space] <=> L-glutamate [periplasm]. L-glutamate diffusion extracellular to periplasm, no gene assigned.
- ATP [cytosol] + L-glutamate [periplasm] + Water [cytosol] => ADP [cytosol] + L-glutamate [cytosol] + proton [cytosol] + hydrogenphosphate [cytosol]. L-glutamate transport via ABC system, periplasmatic (EC 3.6.3.21), no gene assigned.
- L-glutamate [periplasm] + proton [periplasm] <=> L-glutamate [cytosol] + proton [cytosol]. L-glutamate transport via proton symport, reversible, periplasmatic, no gene assigned.
- L-glutamate [periplasm] + Sodium [periplasm] => L-glutamate [cytosol] + Sodium [cytosol]. Major Facilitator (Mfs) Tcdb:2.A.18.6.3, periplasmatic, no gene assigned.
- Glycyl-L-asparagine [extracellular space] <=> Glycyl-L-asparagine [periplasm]. Glycyl-L-asparagine diffusion extracellular to periplasm, no gene assigned.
- ATP [cytosol] + Glycyl-L-asparagine [periplasm] + Water [cytosol] => ADP [cytosol] + Glycyl-L-asparagine [cytosol] + proton [cytosol] + hydrogenphosphate [cytosol]. Glycyl-L-asparagine transport via ABC system, periplasmatic, no gene assigned.
- Glycyl-L-aspartate [extracellular space] <=> Glycyl-L-aspartate [periplasm]. Glycyl-L-aspartate diffusion extracellular to periplasm, no gene assigned.
- ATP [cytosol] + Glycyl-L-aspartate [periplasm] + Water [cytosol] => ADP [cytosol] + Glycyl-L-aspartate [cytosol] + proton [cytosol] + hydrogenphosphate [cytosol]. Glycyl-L-aspartate transport via ABC system, periplasmatic, no gene assigned.